# De Novo Triacylglycerol Biosynthesis TG(10:0/a-17:0/a-13:0) (SMP0031992, PW032891)

Organism: Homo sapiens
Category: Metabolite Pathway / Metabolic

## Summary
A triglyceride (TG, triacylglycerol, TAG, or triacylglyceride) is an ester derived from glycerol and three fatty acids. Triglycerides are the main constituents of body fat in humans and other animals, as well as vegetable fat. They are also present in the blood to enable the bidirectional transference of adipose fat and blood glucose from the liver, and are a major component of human skin oils. (Wikipedia) De novo biosynthesis of triglycerides is also known as the phosphatidic acid pathway, and it is mainly associated with the liver and adipose tissue. All membrane-localized enzymes are coloured dark green in the image. First, dihydroxyacetone phosphate (or glycerone phosphate) from glycolysis is used by the cytosolic enzyme glycerol-3-phosphate dehydrogenase [NAD(+)] to synthesize sn-glycerol 3-phosphate. Second, the mitochondrial outer membrane enzyme glycerol-3-phosphate acyltransferase esterifies an acyl-group to the sn-1 position of sn-glycerol 3-phosphate to form 1-acyl-sn-glycerol 3-phosphate (lysophosphatidic acid or LPA). The next three steps are localized to the endoplasmic reticulum membrane. The enzyme 1-acyl-sn-glycerol-3-phosphate acyltransferase converts LPA into phosphatidic acid (1,2-diacyl-sn-glycerol 3-phosphate) by esterifying an acyl-group to the sn-2 position of the glycerol backbone. Next, magnesium-dependent phosphatidate phosphatase catalyzes the conversion of phosphatidic acid into diacylglycerol. Last, the enzyme diacylglycerol O-acyltransferase synthesizes triacylglycerol from diacylglycerol and a fatty acyl-CoA.

## Proteins
Glycerol-3-phosphate acyltransferase 1, mitochondrial (GPAM, Q9HCL2); Glycerol-3-phosphate dehydrogenase [NAD(+)], cytoplasmic (GPD1, P21695); 1-acyl-sn-glycerol-3-phosphate acyltransferase alpha (AGPAT1, Q99943); Diacylglycerol O-acyltransferase 1 (DGAT1, O75907); Phosphatidate phosphatase LPIN1 (LPIN1, Q14693)

## Metabolites
Anteisoheptadecanoyl-CoA; Anteisotridecanoyl-CoA; Coenzyme A; DG(10:0/a-17:0/0:0); Decanoyl-CoA; Dihydroxyacetone phosphate; Glycerol 3-phosphate; Hydrogen Ion; LPA(10:0/0:0); NAD; NADH; PA(10:0/a-17:0); Phosphate; TG(10:0/a-17:0/a-13:0); Water

## Reactions and transport
1. NADH + Dihydroxyacetone phosphate + Hydrogen Ion => NAD + Glycerol 3-phosphate; catalyst: Glycerol-3-phosphate dehydrogenase [NAD(+)], cytoplasmic (GPD1)
2. Decanoyl-CoA + Glycerol 3-phosphate => Coenzyme A + LPA(10:0/0:0); catalyst: Glycerol-3-phosphate acyltransferase 1, mitochondrial (GPAM)
3. Anteisoheptadecanoyl-CoA + LPA(10:0/0:0) => Coenzyme A + PA(10:0/a-17:0); catalyst: 1-acyl-sn-glycerol-3-phosphate acyltransferase alpha (AGPAT1)
4. PA(10:0/a-17:0) + Water => DG(10:0/a-17:0/0:0) + Phosphate; catalyst: Phosphatidate phosphatase LPIN1 (LPIN1)
5. Anteisotridecanoyl-CoA + DG(10:0/a-17:0/0:0) => Coenzyme A + TG(10:0/a-17:0/a-13:0); catalyst: Diacylglycerol O-acyltransferase 1 (DGAT1)

## Linked pathways
Glycolysis via Dihydroxyacetone phosphate

## References
PMID 18238778, PMID 21873652, PMID 16214399, PMID 8944226, PMID 24549054, PMID 7772607, PMID 14702039, PMID 17974005